SRR9205995.asm1 (Gibbons-Lab/2021_microbiome_course_data): Purine and Pyrimidine Biosynthesis
Organism: an organism or community that the file does not name
28 reactions and 28 genes.
The model file names no subsystems; reactions are grouped by the subsystem or pathway that their identifiers have in BiGG, VMH, KEGG or MetaCyc, so a group may be only a fragment of its pathway.

1. Adenylosuccinate synthase (ADSS), EC 6.3.4.4
   L-Aspartate + GTP + IMP -> N6-(1,2-Dicarboxyethyl)-AMP + GDP + 2 H+ + Phosphate  (cytosol)
   Genes: k141_27_19

2. Adenylsuccinate lyase (ADSL1r), EC 4.3.2.2
   N6-(1,2-Dicarboxyethyl)-AMP <-> AMP + Fumarate  (cytosol)
   Genes: k141_50_157

3. Adenylosuccinate lyase (ADSL2r), EC 4.3.2.2
   (S)-2-[5-Amino-1-(5-phospho-D-ribosyl)imidazole-4-carboxamido]succinate <-> 5-Amino-1-(5-Phospho-D-ribosyl)imidazole-4-carboxamide + Fumarate  (cytosol)
   Genes: k141_50_157

4. Phosphoribosylaminoimidazolecarboxamide formyltransferase (AICART), EC 2.1.2.3
   10-Formyltetrahydrofolate + 5-Amino-1-(5-Phospho-D-ribosyl)imidazole-4-carboxamide <-> 5-Formamido-1-(5-phospho-D-ribosyl)imidazole-4-carboxamide + 5,6,7,8-Tetrahydrofolate  (cytosol)
   Genes: k141_6_65

5. IMP cyclohydrolase (IMPC), EC 2.1.2.3, 3.5.4.10
   H2O + IMP <-> 5-Formamido-1-(5-phospho-D-ribosyl)imidazole-4-carboxamide  (cytosol)
   Genes: k141_6_65

6. Phosphoribosylglycinamide formyltransferase (GARFT), EC 2.1.2.2
   10-Formyltetrahydrofolate + N1-(5-Phospho-D-ribosyl)glycinamide <-> N2-Formyl-N1-(5-phospho-D-ribosyl)glycinamide + H+ + 5,6,7,8-Tetrahydrofolate  (cytosol)
   Genes: k141_14_3 or k141_50_81

7. Phosphoribosylformylglycinamidine synthase (PRFGS), EC 6.3.5.3
   ATP + N2-Formyl-N1-(5-phospho-D-ribosyl)glycinamide + L-Glutamine + H2O -> ADP + 2-(Formamido)-N1-(5-phospho-D-ribosyl)acetamidine + L-Glutamate + 2 H+ + Phosphate  (cytosol)
   Genes: k141_33_55 or k141_33_56 or (k141_33_55 and k141_33_56)

8. Phosphoribosylaminoimidazole synthase (PRAIS), EC 6.3.3.1
   ATP + 2-(Formamido)-N1-(5-phospho-D-ribosyl)acetamidine -> ADP + 5-amino-1-(5-phospho-D-ribosyl)imidazole + H+ + Phosphate  (cytosol)
   Genes: k141_33_138 or k141_50_81

9. Phosphoribosylaminoimidazole carboxylase (AIRC2), EC 6.3.4.18
   5-amino-1-(5-phospho-D-ribosyl)imidazole + ATP + Bicarbonate -> 5-phosphoribosyl-5-carboxyaminoimidazole + ADP + H+ + Phosphate  (cytosol)
   Genes: k141_38_130 or k141_44_132

10. Phosphoribosylaminoimidazole carboxylase (mutase rxn) (AIRC3), EC 5.4.99.18
   5-amino-1-(5-phospho-D-ribosyl)imidazole-4-carboxylate <-> 5-phosphoribosyl-5-carboxyaminoimidazole  (cytosol)
   Genes: k141_38_130 or k141_44_132

11. Fumarate dependent DHORD (DHORDfum), EC 1.3.98.1
   (S)-Dihydroorotate + Fumarate -> Orotate + Succinate  (cytosol)
   Genes: k141_33_219

12. Orotate phosphoribosyltransferase (ORPT), EC 2.4.2.10
   Orotidine 5'-phosphate + Diphosphate <-> Orotate + 5-Phospho-alpha-D-ribose 1-diphosphate  (cytosol)
   Genes: k141_27_40

13. Glutamine phosphoribosyldiphosphate amidotransferase (GLUPRT), EC 2.4.2.14
   L-Glutamine + H2O + 5-Phospho-alpha-D-ribose 1-diphosphate -> L-Glutamate + Diphosphate + 5-Phospho-beta-D-ribosylamine  (cytosol)
   Genes: k141_33_137

14. Phosphoribosylglycinamide synthase (PRAGSr), EC 6.3.4.13
   ATP + Glycine + 5-Phospho-beta-D-ribosylamine <-> ADP + N1-(5-Phospho-D-ribosyl)glycinamide + H+ + Phosphate  (cytosol)
   Genes: k141_50_81

15. GAR transformylase-T (GART), EC 2.1.2.-
   ATP + Formate + N1-(5-Phospho-D-ribosyl)glycinamide -> ADP + N2-Formyl-N1-(5-phospho-D-ribosyl)glycinamide + H+ + Phosphate  (cytosol)
   Genes: k141_14_3

16. Aspartate carbamoyltransferase (ASPCT), EC 2.1.3.2
   L-Aspartate + Carbamoyl phosphate -> N-Carbamoyl-L-aspartate + H+ + Phosphate  (cytosol)
   Genes: k141_14_34 or k141_44_130

17. Dihydroorotase (DHORTS), EC 3.5.2.3
   (S)-Dihydroorotate + H2O <-> N-Carbamoyl-L-aspartate + H+  (cytosol)
   Genes: k141_44_129 or k141_44_130 or k141_50_238

18. CTP synthase (glutamine) (CTPS2), EC 6.3.4.2
   ATP + L-Glutamine + H2O + UTP -> ADP + CTP + L-Glutamate + 2 H+ + Phosphate  (cytosol)
   Genes: k141_44_187

19. Dihydoorotic acid dehydrogenase (quinone8) (DHORD2)
   (S)-Dihydroorotate + Ubiquinone-8 -> Orotate + Ubiquinol-8  (cytosol)
   Genes: k141_33_219

20. Dihydroorotic acid (menaquinone-8) (DHORD5)
   (S)-Dihydroorotate + Menaquinone 8 -> Menaquinol 8 + Orotate  (cytosol)
   Genes: k141_33_219

21. Dihydoorotic acid dehydrogenase  irreversible (DHORDi), EC 1.3.99.11
   (S)-Dihydroorotate + O2 -> Hydrogen peroxide + Orotate  (cytosol)
   Genes: k141_33_219

22. IMP dehydrogenase (IMPD), EC 1.1.1.205
   H2O + IMP + NAD+ -> H+ + NADH + Xanthosine 5'-phosphate  (cytosol)
   Genes: k141_9_166

23. GMP synthase (GMPS), EC 6.3.5.2
   ATP + Ammonium + Xanthosine 5'-phosphate -> AMP + GMP + 2 H+ + Diphosphate  (cytosol)
   Genes: k141_50_166 or k141_9_167

24. Guanylate kinase  GMPdATP (GK2), EC 2.7.4.8
   DATP + GMP <-> DADP + GDP  (cytosol)
   Genes: k141_38_236

25. GMP synthase (GMPS2), EC 6.3.5.2
   ATP + L-Glutamine + H2O + Xanthosine 5'-phosphate -> AMP + L-Glutamate + GMP + 2 H+ + Diphosphate  (cytosol)
   Genes: k141_50_166 or k141_9_167

26. Orotidine-5'-phosphate decarboxylase (OMPDC), EC 4.1.1.23
   H+ + Orotidine 5'-phosphate -> CO2 + UMP  (cytosol)
   Genes: k141_14_62 or k141_27_40

27. Phosphoribosylaminoimidazolesuccinocarboxamide synthase (PRASCSi), EC 6.3.2.6
   5-amino-1-(5-phospho-D-ribosyl)imidazole-4-carboxylate + L-Aspartate + ATP -> (S)-2-[5-Amino-1-(5-phospho-D-ribosyl)imidazole-4-carboxamido]succinate + ADP + H+ + Phosphate  (cytosol)
   Genes: k141_33_58

28. YUMP synthetase (YUMPS)
   Alpha-D-Ribose 5-phosphate + Uracil <-> H2O + Pseudouridine 5 phosphate  (cytosol)
   Genes: k141_38_286 or k141_9_179 or (k141_28_39 and k141_38_285)

Genes: k141_50_157, k141_27_19, k141_6_65, k141_38_130, k141_44_132, k141_14_34, k141_44_130, k141_44_187, k141_33_219, k141_44_129, k141_50_238, k141_14_3, k141_50_81, k141_38_236, k141_33_137, k141_50_166, k141_9_167, k141_9_166, k141_14_62, k141_27_40, k141_33_138, k141_33_58, k141_33_55, k141_33_56, k141_38_286, k141_9_179, k141_28_39, k141_38_285